A KEGG organism pathway
Organism: Haemophilus influenzae PittEE (nontypeable) (Prokaryotes > Bacteria > other Gammaproteobacteria > Haemophilus)
Projected from a reference pathway through KEGG orthologs, so not all of it need apply to this organism.

Reactions
L-Alanine <=> D-Alanine (R00401, EC 5.1.1.1). Catalysed by alanine racemase: alr (CGSHiEE_05465).
D-Alanine => D-Alanyl-D-alanine. ATP + 2 D-Alanine <=> ADP + Orthophosphate + D-Alanyl-D-alanine (R01150, EC 6.3.2.4). Catalysed by D-alanine-D-alanine ligase: ddl (CGSHiEE_06350).
D-Glutamate => UDP-N-acetylmuramoyl-L-alanyl-D-glutamate. ATP + UDP-N-acetylmuramoyl-L-alanine + D-Glutamate <=> ADP + Orthophosphate + UDP-N-acetylmuramoyl-L-alanyl-D-glutamate (R02783, EC 6.3.2.9). Catalysed by UDP-N-acetylmuramoylalanine--D-glutamate ligase: murD (CGSHiEE_06370).
L-Glutamate <=> D-Glutamate (R00260, EC 5.1.1.3). Catalysed by glutamate racemase: CGSHiEE_03340.
LL-2,6-Diaminoheptanedioate <=> meso-2,6-Diaminoheptanedioate (R02735, EC 5.1.1.7). Catalysed by diaminopimelate epimerase: dapF (CGSHiEE_08355).
meso-2,6-Diaminoheptanedioate => L-Lysine. meso-2,6-Diaminoheptanedioate <=> L-Lysine + CO2 (R00451, EC 4.1.1.20). Catalysed by diaminopimelate decarboxylase: CGSHiEE_08490.

Compounds on the reference map, across all species
Pyruvate; L-Glutamate; 2-Oxoglutarate; Oxaloacetate; Glycine; L-Alanine; L-Lysine; L-Aspartate; L-Arginine; L-Glutamine; L-Serine; L-Methionine; L-Ornithine; L-Phenylalanine; Acetaldehyde; L-Cysteine; D-Alanine; Putrescine; L-Histidine; L-Proline; Phenylpyruvate; L-Threonine; D-Glutamate; D-Aspartate; 5-Aminopentanoate; 2,5-Dioxopentanoate; D-Ornithine; N-Acetyl-L-glutamate; LL-2,6-Diaminoheptanedioate; meso-2,6-Diaminoheptanedioate; UDP-N-acetylmuramoyl-L-alanyl-D-glutamate; D-Lysine; D-Serine; D-Proline; D-Arginine; D-Cysteine; D-Glutamine; D-Threonine; D-Methionine; D-Alanyl-D-alanine; 5-Amino-2-oxopentanoic acid; Hydroxyproline; 4-Methylthio-2-oxobutanoic acid; Bacitracin; Cadaverine; D-Lombricine; 5-Oxo-D-proline; D-Phenylalanine; N-Phospho-D-lombricine; 6-Amino-2-oxohexanoate; 2-Amino-4-oxopentanoic acid; cis-4-Hydroxy-D-proline; 1-Pyrroline-2-carboxylate; 5-Guanidino-2-oxopentanoate; 5-D-Glutamyl-D-glutamyl-peptide; (2R,4S)-2,4-Diaminopentanoate; O-D-Alanyl-poly(ribitol phosphate); 1-Pyrroline-4-hydroxy-2-carboxylate; D-Alanyl-alanyl-poly(glycerolphosphate); (2R,5S)-2,5-Diaminohexanoate; N-Acetyl-D-phenylalanine; 2-Amino-5-oxohexanoate; Linatine; 2-Oxo-4-hydroxy-5-aminovalerate; Pyrrole-2-carboxylate; D-Histidine; Staphylopine; (2S)-2-Amino-4-{[(1R)-1-carboxy-2-(1H-imidazol-4-yl)ethyl]amino}butanoate; N-Acetyl-D-glutamate

The pathway described above: D-Amino acid metabolism - Haemophilus influenzae PittEE (nontypeable)
KEGG pathway hip00470
Class: Metabolism > Metabolism of other amino acids

Related pathways
Glycolysis / Gluconeogenesis; Citrate cycle (TCA cycle); Alanine, aspartate and glutamate metabolism; Glycine, serine and threonine metabolism; Cysteine and methionine metabolism; Lysine biosynthesis; Lysine degradation; Arginine and proline metabolism; Histidine metabolism; Phenylalanine metabolism; Peptidoglycan biosynthesis; Pyruvate metabolism
